One subsystem of blankName (QuantitativeBiology/ai-hackathon-humangem), a genome-scale metabolic model of Homo sapiens: 75 reactions and 27 genes.

reaction | equation | compartment | EC | gene rule | PMID
palmitoyl-CoA hydrolase | H2O + palmitoyl-CoA => CoA + H+ + palmitate | peroxisome | 3.1.2.2, 3.1.2.22 | ACOT7 or ACOT2 or PPT1 or BAAT or ACOT4 or ACOT1 or ACOT6 or PPT2 or EGFL8 | 10092594, 6151837
dodecanoyl-[acyl-carrier-protein] hydrolase | dodecanoyl-[ACP] + H2O => [ACP] + H+ + lauric acid | cytosol | 3.1.2.14, 3.1.2.21 | OLAH or FASN | -
acetyl-CoA:[acyl-carrier-protein] S-acetyltransferase | [ACP] + acetyl-CoA => acetyl-[ACP] + CoA | cytosol | 2.3.1.85 | FASN | 11750882, 4452359, 6137188, 7567999, 7834997, 8962082
Malonyl-CoA:[acyl-carrier-protein] S-malonyltransferase | [ACP] + malonyl-CoA => CoA + malonyl-[ACP] | cytosol | 2.3.1.85, 2.3.1.39 | MCAT or FASN | 11750882, 12882974, 4452359, 6137188, 7567999, 7834997, 8962082
3-Oxoacyl-Acp Synthase, Mitochondrial Polyunsaturated Fatty Acid Biosynthesis | H+ + hexadecanoyl-[ACP] + malonyl-[ACP] => [ACP] + CO2 + 3-Oxostearoyl-ACP | cytosol | 2.3.1.85 | OXSM | 11750882, 4452359, 6137188, 7567999, 7834997, 8962082
Fatty Acid Synthase Polyunsaturated Fatty Acid Biosynthesis | H+ + NADPH + 3-Oxostearoyl-ACP => NADP+ + 3-Hydroxystearoyl-ACP | cytosol | 2.3.1.85 | FASN | 11750882, 4452359, 6137188, 7567999, 7834997, 8962082
Fatty Acid Synthase Polyunsaturated Fatty Acid Biosynthesis | 3-Hydroxystearoyl-ACP => H2O + (2E)-Octadecenoyl-ACP | cytosol | 2.3.1.85 | FASN | 7567999
Fatty Acid Synthase Polyunsaturated Fatty Acid Biosynthesis | H+ + NADPH + (2E)-Octadecenoyl-ACP => NADP+ + Stearoyl-ACP | cytosol | 2.3.1.85 | FASN | 7567999
Oleoyl-Acp Hydrolase | H2O + Stearoyl-ACP => [ACP] + H+ + stearate | cytosol | 2.3.1.85 | OLAH | 7567999
tetradecanoyl-[acyl-carrier protein] hydrolase | H2O + tetradecanoyl-[ACP] => [ACP] + H+ + myristic acid | cytosol | 3.1.2.14, 2.3.1.85 | OLAH or FASN | -
hexadecanoyl-[acyl-carrier protein] hydrolase | H2O + hexadecanoyl-[ACP] => [ACP] + H+ + palmitate | cytosol | 3.1.2.14, 2.3.1.85 | OLAH or FASN | 7567999
Fas180 | 3 H+ + malonyl-CoA + 2 NADPH + palmitate => CO2 + CoA + H2O + 2 NADP+ + stearate | cytosol | 2.7.1.91 | - | 22041191
MAR02248 | H2O + tridecanoyl-[ACP] => [ACP] + H+ + tridecylic acid | cytosol | 3.1.2.14, 2.3.1.85 | OLAH or FASN | -
MAR02253 | H2O + pentadecanoyl-[ACP] => [ACP] + H+ + pentadecylic acid | cytosol | 3.1.2.14, 2.3.1.85 | OLAH or FASN | -
MAR02258 | H2O + heptadecanoyl-[ACP] => [ACP] + H+ + margaric acid | cytosol | 3.1.2.14, 2.3.1.85 | OLAH or FASN | -
Fatty Acyl Coenzyme A Desaturase (N-C18:2CoA -> N-C18:3CoA) | H+ + linolenoyl-CoA + NADH + O2 => (6Z,9Z,12Z,15Z)-octadecatetraenoyl-CoA + 2 H2O + NAD+ | cytosol | 1.14.19.1 | FADS2 | -
Fatty-Acyl Coenzyme A Elongation (N-C20:4CoA) | (6Z,9Z,12Z,15Z)-octadecatetraenoyl-CoA + 5 H+ + malonyl-CoA + 4 NADPH + O2 => (8Z,11Z,14Z,17Z)-eicosatetraenoyl-CoA + CO2 + CoA + 3 H2O + 4 NADP+ | cytosol | 2.3.1.86 | ELOVL5 or ELOVL4 or ELOVL6 or ELOVL2 | 11138005, 15189125
Fatty Acyl Coenzyme A Desaturase (N-C20:4CoA -> N-C20:5CoA) | (8Z,11Z,14Z,17Z)-eicosatetraenoyl-CoA + H+ + NADH + O2 => (5Z,8Z,11Z,14Z,17Z)-eicosapentaenoyl-CoA + 2 H2O + NAD+ | cytosol | 1.14.19.1 | FADS1 | -
Fatty-Acyl Coenzyme A Elongation (N-C20:5CoA) | (5Z,8Z,11Z,14Z,17Z)-eicosapentaenoyl-CoA + 5 H+ + malonyl-CoA + 4 NADPH + O2 => (7Z,10Z,13Z,16Z,19Z)-docosapentaenoyl-CoA + CO2 + CoA + 3 H2O + 4 NADP+ | cytosol | 2.3.1.86 | ELOVL5 or ELOVL4 or ELOVL6 or ELOVL2 | 11138005, 15189125
Fatty Acyl Coenzyme A Desaturase (N-C18:2CoA -> N-C18:3CoA) | H+ + linoleoyl-CoA + NADH + O2 => gamma-linolenoyl-CoA + 2 H2O + NAD+ | cytosol | 1.14.99.25 | FADS2 or FADS1 | -
Fatty-Acyl Coenzyme A Elongation (N-C18:3CoA) | gamma-linolenoyl-CoA + 5 H+ + malonyl-CoA + 4 NADPH + O2 => CO2 + CoA + dihomo-gamma-linolenoyl-CoA + 3 H2O + 4 NADP+ | cytosol | 2.3.1.86 | ELOVL5 or ELOVL4 or ELOVL6 or ELOVL2 | 11138005, 15189125
Fatty Acyl Coenzyme A Desaturase (N-C20:3CoA -> N-C20:4CoA) | dihomo-gamma-linolenoyl-CoA + H+ + NADH + O2 => arachidonyl-CoA + 2 H2O + NAD+ | cytosol | 1.14.19.1 | FADS1 | -
Fatty-Acyl Coenzyme A Elongation (N-C20:4CoA) | arachidonyl-CoA + 5 H+ + malonyl-CoA + 4 NADPH + O2 => (7Z,10Z,13Z,16Z)-docosatetraenoyl-CoA + CO2 + CoA + 3 H2O + 4 NADP+ | cytosol | 2.3.1.86 | ELOVL5 or ELOVL4 or ELOVL6 or ELOVL2 | 11138005, 15189125
Fatty Acyl Coenzyme A Desaturase (N-C22:4CoA -> N-C22:5CoA) | H+ + NADH + O2 + (7Z,10Z,13Z,16Z)-docosatetraenoyl-CoA => (4Z,7Z,10Z,13Z,16Z)-docosapentaenoyl-CoA + 2 H2O + NAD+ | peroxisome | 1.14.19.1 | - | -
Fatty Acyl Coenzyme A Desaturase (N-C22:5CoA -> N-C22:6CoA) | H+ + NADH + O2 + (7Z,10Z,13Z,16Z,19Z)-docosapentaenoyl-CoA => (4Z,7Z,10Z,13Z,16Z,19Z)-docosahexaenoyl-CoA + 2 H2O + NAD+ | peroxisome | 1.14.19.1 | - | -
Fatty Acyl Coenzyme A Synthase (N-C8:0CoA), Lumped Reaction | acetyl-CoA + 9 H+ + 3 malonyl-CoA + 6 NADPH => 3 CO2 + 3 CoA + 3 H2O + 6 NADP+ + octanoyl-CoA | cytosol | 2.3.1.86 | FASN | 11756679, 15507492, 2669958
Fatty Acyl Coenzyme A Synthase (N-C10:0CoA) | 3 H+ + malonyl-CoA + 2 NADPH + octanoyl-CoA => CO2 + CoA + decanoyl-CoA + H2O + 2 NADP+ | cytosol | 2.3.1.86 | - | 11756679, 15507492, 2669958
Fatty-Acyl Coenzyme A Synthase (N-C12:0CoA) | decanoyl-CoA + 3 H+ + malonyl-CoA + 2 NADPH => CO2 + CoA + H2O + lauroyl-CoA + 2 NADP+ | cytosol | 2.3.1.86 | - | 11756679, 15507492
Fatty-Acyl Coenzyme A Synthase (N-C14:0CoA) | 3 H+ + lauroyl-CoA + malonyl-CoA + 2 NADPH => CO2 + CoA + H2O + myristoyl-CoA + 2 NADP+ | cytosol | 2.3.1.86 | - | 11756679, 15507492, 2669958
Fatty-Acyl Coenzyme A Synthase (N-C16:0CoA) | 3 H+ + malonyl-CoA + myristoyl-CoA + 2 NADPH => CO2 + CoA + H2O + 2 NADP+ + palmitoyl-CoA | cytosol | 2.3.1.86 | - | 11756679, 15507492, 2669958
Palmitoyl Coenzyme A Desaturase (N-C16:0CoA -> N-C16:1CoA) | H+ + NADH + O2 + palmitoyl-CoA => 2 H2O + NAD+ + palmitoleoyl-CoA | cytosol | 1.14.19.1 | SCD | 14967823
MAR03618 | H+ + malonyl-CoA + palmitoleoyl-CoA => CO2 + CoA + 3-Oxo-Cis-9-Octadecenoyl Coenzyme A | cytosol | 2.3.1.16 | ELOVL5 or ELOVL4 or ELOVL6 or ELOVL2 | 10970790
MAR03620 | H+ + NADPH + 3-Oxo-Cis-9-Octadecenoyl Coenzyme A <=> NADP+ + 3(S)-Hydroxy-Cis-9-Octadecenoyl Coenzyme A | cytosol | 2.3.1.16 | - | 10970790
MAR03623 | 3(S)-Hydroxy-Cis-9-Octadecenoyl Coenzyme A <=> H2O + Trans,Cis-2,9-Octadecadienoyl Coenzyme A | cytosol | 4.2.1.17 | - | 10970790, 11567032, 2114179
MAR03745 | H+ + NADPH + Trans,Cis-2,9-Octadecadienoyl Coenzyme A <=> NADP+ + oleoyl-CoA | cytosol | 5.1.99.4 | - | 10970790
Fatty Acyl Coenzyme A Desaturase (N-C18:1CoA -> N-C18:2CoA) | H+ + NADH + O2 + oleoyl-CoA => (6Z,9Z)-octadecadienoyl-CoA + 2 H2O + NAD+ | cytosol | 1.14.99.25 | FADS2 | -
Fatty-Acyl Coenzyme A Synthase (N-C18:0CoA) | 3 H+ + malonyl-CoA + 2 NADPH + palmitoyl-CoA => CO2 + CoA + H2O + 2 NADP+ + stearoyl-CoA | cytosol | 2.3.1.86 | - | 11756679, 15507492, 2669958
Stearoyl Coenzyme A Desaturase (N-C18:0CoA -> N-C18:1CoA) | H+ + NADH + O2 + stearoyl-CoA => 2 H2O + NAD+ + oleoyl-CoA | cytosol | 1.14.19.1 | SCD | 14967823
Stearoyl Coenzyme A Desaturase (N-C18:0CoA -> N-C18:1CoA) | H+ + NADH + O2 + stearoyl-CoA => 2 H2O + NAD+ + 11-Octadecenoyl Coenzyme A | cytosol | 1.14.19.1 | SCD | 14967823
Fatty Acyl Coenzyme A Desaturase (N-C18:1CoA -> N-C18:2CoA) | H+ + NADH + O2 + 11-Octadecenoyl Coenzyme A => (6Z,9Z)-octadecadienoyl-CoA + 2 H2O + NAD+ | cytosol | 1.14.19.1 | FADS2 | -
Stearoyl Coenzyme A Desaturase (N-C18:0CoA -> N-C18:1CoA) | H+ + NADH + O2 + stearoyl-CoA => (2E)-octadecenoyl-CoA + 2 H2O + NAD+ | cytosol | 1.14.19.1 | SCD | 14967823
Fatty Acyl Coenzyme A Desaturase (N-C18:1CoA -> N-C18:2CoA) | (2E)-octadecenoyl-CoA + H+ + NADH + O2 => (6Z,9Z)-octadecadienoyl-CoA + 2 H2O + NAD+ | cytosol | 1.14.99.25 | FADS2 | -
Desaturation of Myristic Acid to 9-Tetradecenoic Acid | H+ + myristoyl-CoA + NADH + O2 => 2 H2O + NAD+ + Tetradecenoyl Coenzyme A (N-C14:1) | cytosol | 1.14.19.1 | FADS2 | -
B-Ketoacyl Synthetase (Palmitate, N-C16:0) | acetyl-CoA + 20 H+ + 7 malonyl-CoA + 14 NADPH => 7 CO2 + 8 CoA + 6 H2O + 14 NADP+ + palmitate | cytosol | 2.3.1.85 | - | 11756679, 15507492, 2669958
Palmitoyl Coenzyme A Hydrolase | H2O + stearoyl-CoA <=> CoA + H+ + stearate | mitochondria | 3.1.2.2 | ACOT7 or ACOT2 or THEM5 | 10092594, 10578051, 16103133, 16940157, 9153233
Palmitoyl Coenzyme A Hydrolase | H2O + stearoyl-CoA <=> CoA + H+ + stearate | peroxisome | 3.1.2.2 | ACOT8 or BAAT or ACOT4 | 10092594, 10578051, 16103133, 16940157, 9153233
MAR02494 | H+ + malonyl-CoA + eicosanoyl-CoA => CO2 + CoA + 3-oxodocosanoyl-CoA | extracellular | - | LOXL2 | 10479480
MAR02496 | H+ + NADPH + (2E)-docosenoyl-CoA <=> NADP+ + docosanoyl-CoA | nucleus | - | CINP | 10479480
MAR02498 | H+ + docosanoyl-CoA + malonyl-CoA => CoA + CO2 + 3-oxotetracosanoyl-CoA | nucleus | - | HIRIP3 | 10479480
Palmitoyl Coenzyme A Hydrolase | eicosanoyl-CoA + H2O <=> CoA + H+ + eicosanoate | mitochondria | 3.1.2.2 | ACOT7 or ACOT2 | 10092594, 10578051, 16103133, 16940157, 9153233
Palmitoyl Coenzyme A Hydrolase | eicosanoyl-CoA + H2O <=> CoA + H+ + eicosanoate | peroxisome | 3.1.2.2 | ACOT8 or BAAT or ACOT4 | 10092594, 10578051, 16103133, 16940157, 9153233
Palmitoyl Coenzyme A Hydrolase | docosanoyl-CoA + H2O <=> CoA + H+ + behenic acid | mitochondria | 3.1.2.2 | ACOT7 or ACOT2 | 10092594, 10578051, 16103133, 16940157, 9153233
Palmitoyl Coenzyme A Hydrolase | docosanoyl-CoA + H2O <=> CoA + H+ + behenic acid | peroxisome | 3.1.2.2 | ACOT8 or BAAT or ACOT4 | 10092594, 10578051, 16103133, 16940157, 9153233
Palmitoyl Coenzyme A Hydrolase | H2O + tetracosanoyl-CoA <=> CoA + H+ + lignocerate | mitochondria | 3.1.2.2 | ACOT7 or ACOT2 | 10092594, 10578051, 16103133, 16940157, 9153233
Palmitoyl Coenzyme A Hydrolase | H2O + tetracosanoyl-CoA <=> CoA + H+ + lignocerate | peroxisome | 3.1.2.2 | ACOT8 or BAAT or ACOT4 | 10092594, 10578051, 16103133, 16940157, 9153233
MAR02519 | H+ + malonyl-CoA + palmitoyl-CoA => CO2 + CoA + 3-oxooctadecanoyl-CoA | endoplasmic reticulum | 2.3.1.199 | ELOVL5 or ELOVL1 or ELOVL6 or ELOVL2 | 10479480
MAR02521 | H+ + NADPH + 3-oxooctadecanoyl-CoA <=> NADP+ + 3-hydroxyoctadecanoyl-CoA | endoplasmic reticulum | 2.7.4.9 | ELOVL1 | 10479480
MAR02523 | 3-hydroxyoctadecanoyl-CoA <=> H2O + (2E)-octadecenoyl-CoA | nucleus | 2.7.4.9 | HIRIP3 | 10479480
MAR02525 | H+ + NADPH + (2E)-octadecenoyl-CoA <=> NADP+ + stearoyl-CoA | nucleus | 2.7.4.6 | ANAPC11 | 10479480
MAR03619 | H+ + malonyl-CoA + palmitoleoyl-CoA => CO2 + CoA + 3-Oxo-Cis-9-Octadecenoyl Coenzyme A | endoplasmic reticulum | 2.3.1.16 | ELOVL5 or ELOVL1 or ELOVL6 or ELOVL2 | 10970790
MAR03621 | H+ + NADPH + 3-Oxo-Cis-9-Octadecenoyl Coenzyme A <=> NADP+ + 3(S)-Hydroxy-Cis-9-Octadecenoyl Coenzyme A | endoplasmic reticulum | 4.2.1.17 | ELOVL1 | 10970790
MAR03624 | 3(S)-Hydroxy-Cis-9-Octadecenoyl Coenzyme A <=> H2O + Trans,Cis-2,9-Octadecadienoyl Coenzyme A | endoplasmic reticulum | 4.2.1.17 | ELOVL1 | 10970790, 11567032, 2114179
MAR03749 | H+ + NADPH + Trans,Cis-2,9-Octadecadienoyl Coenzyme A <=> NADP+ + oleoyl-CoA | endoplasmic reticulum | - | ELOVL1 | 10970790
MAR03604 | H+ + malonyl-CoA + oleoyl-CoA => CO2 + CoA + 3-oxo-11-cis-eicosenoyl-CoA | endoplasmic reticulum | - | ELOVL5 or ELOVL1 or ELOVL6 or ELOVL2 | 10970790
MAR03607 | H+ + NADPH + 3-oxo-11-cis-eicosenoyl-CoA <=> NADP+ + 3(S)-hydroxy-11-cis-eicosenoyl-CoA | endoplasmic reticulum | - | ELOVL1 | 10970790
MAR03608 | 3(S)-hydroxy-11-cis-eicosenoyl-CoA <=> H2O + trans,cis-2,11-eicosadienoyl-CoA | endoplasmic reticulum | - | ELOVL1 | 10970790
MAR03609 | H+ + NADPH + trans,cis-2,11-eicosadienoyl-CoA <=> (11Z)-eicosenoyl-CoA + NADP+ | endoplasmic reticulum | - | ELOVL1 | 10970790
MAR03605 | (11Z)-eicosenoyl-CoA + H+ + malonyl-CoA => CO2 + CoA + 3-oxo-13cis-docosenoyl-CoA | endoplasmic reticulum | - | ELOVL5 or ELOVL1 or ELOVL6 or ELOVL2 | 10970790
MAR03610 | H+ + NADPH + 3-oxo-13cis-docosenoyl-CoA <=> NADP+ + 3(S)-hydroxy-13-cis-docosenoyl-CoA | endoplasmic reticulum | - | ELOVL1 | 10970790
MAR03611 | 3(S)-hydroxy-13-cis-docosenoyl-CoA <=> H2O + trans,cis-2,13-docosadienoyl-CoA | endoplasmic reticulum | - | ELOVL1 | 10970790
MAR03612 | H+ + NADPH + trans,cis-2,13-docosadienoyl-CoA <=> (13Z)-docosenoyl-CoA + NADP+ | endoplasmic reticulum | - | ELOVL1 | 10970790
MAR03606 | (13Z)-docosenoyl-CoA + H+ + malonyl-CoA => CO2 + CoA + 3-oxo-cis-15-tetracosaenoyl-CoA | endoplasmic reticulum | - | ELOVL5 or ELOVL1 or ELOVL6 or ELOVL2 | 10970790
MAR03615 | H+ + NADPH + 3-oxo-cis-15-tetracosaenoyl-CoA <=> NADP+ + 3(S)-hydroxy-cis-15-tetracosaenoyl-CoA | endoplasmic reticulum | 1.1.1.35 | ELOVL1 | 10970790
MAR03616 | 3(S)-hydroxy-cis-15-tetracosaenoyl-CoA <=> H2O + trans,cis-2,15-tetracosadienoyl-CoA | endoplasmic reticulum | 1.1.1.35 | ELOVL1 | 10970790
MAR03617 | H+ + NADPH + trans,cis-2,15-tetracosadienoyl-CoA <=> (15Z)-tetracosenoyl-CoA + NADP+ | endoplasmic reticulum | - | ELOVL1 | 10970790

Subsystem: Fatty acid biosynthesis